One subsystem of Streptococcus_67 (cgj-tang/MAMBO_MCMC_run), a genome-scale metabolic model of an organism or community that the file does not name: 6 reactions and 7 genes.
The model file names no subsystems; reactions are grouped by the subsystem or pathway that their identifiers have in BiGG, VMH, KEGG or MetaCyc, so a group may be only a fragment of its pathway.

reaction | equation | compartment | EC | gene rule | PMID
S Lactoylglutathione methylglyoxal lyase isomerizing | (R)-S-Lactoylglutathione <-> GSH + 2-Oxopropanal | cytosol_0 | 4.4.1.5 | kb|g.2790.peg.1633 | -
Acetyl-CoA:formate C-acetyltransferase | Acetyl-CoA + Formate <-> CoA + Pyruvate | cytosol_0 | 2.3.1.54 | (kb|g.2790.peg.474) or (kb|g.2790.peg.1143) | -
Pyruvate:oxygen 2-oxidoreductase (phosphorylating) | O2 + Phosphate + Pyruvate + 2 H+ -> CO2 + H2O2 + Acetylphosphate | cytosol_0 | 1.2.3.3 | kb|g.2790.peg.1658 | -
(S)-Lactate:ferricytochrome-c 2-oxidoreductase | 2 Cytochrome c3+ + L-Lactate <-> Pyruvate + 2 H+ + 2 Cytochrome c2+ | cytosol_0 | 1.1.2.3 | kb|g.2790.peg.253 | -
S-(2-Hydroxyacyl)glutathione hydrolase | H2O + (R)-S-Lactoylglutathione -> GSH + H+ + D-Lactate | cytosol_0 | 3.1.2.6 | kb|g.2790.peg.667 | -
Orthophosphate:oxaloacetate carboxyl-lyase (phosphorylating) | Phosphate + Oxaloacetate + 2 H+ <-> H2O + CO2 + Phosphoenolpyruvate | cytosol_0 | 4.1.1.31 | kb|g.2790.peg.1585 | -

Subsystem: Pyruvate metabolism